A KEGG organism pathway
Organism: Chlamydia trachomatis RC-J/943 (Prokaryotes > Bacteria > Chlamydiota > Chlamydia) (part 3 of 3)
Derived from the reference map by orthology, which does not show that the pathway is active here.

Further reactions
  Dephospho-CoA <=> CoA. ATP + Dephospho-CoA <=> ADP + CoA (R00130, EC 2.7.1.24). Catalysed by dephospho-CoA kinase: coaE (CTRC943_02585).
  N-Acetyl-alpha-D-galactosamine 1-phosphate <=> UDP-N-acetyl-D-galactosamine. UTP + N-Acetyl-alpha-D-galactosamine 1-phosphate <=> Diphosphate + UDP-N-acetyl-D-galactosamine (R10183, EC 2.7.7.83). Catalysed by UDP-N-acetylglucosamine/UDP-N-acetylgalactosamine diphosphorylase: CTRC943_03775.
  L-Arginine <=> Agmatine. L-Arginine <=> Agmatine + CO2 (R00566, EC 4.1.1.19). Catalysed by arginine decarboxylase: CTRC943_01940.
  Sulfite <=> Hydrogen sulfide. Hydrogen sulfide + 3 NADP+ + 3 H2O <=> Sulfite + 3 NADPH + 3 H+ (R00858, EC 1.8.1.2). Catalysed by sulfite reductase (NADPH) flavoprotein alpha-component: CTRC943_02265.
  Dihydrolipoylprotein <=> Lipoylprotein. Dihydrolipoylprotein + NAD+ <=> Lipoylprotein + NADH + H+ (R03815, EC 1.8.1.4). Catalysed by dihydrolipoyl dehydrogenase: CTRC943_02920.
  Phenylpyruvate <=> L-Phenylalanine. L-Phenylalanine + 2-Oxoglutarate <=> Phenylpyruvate + L-Glutamate (R00694, EC 2.6.1.1). Catalysed by aspartate aminotransferase: CTRC943_03350.
  Starch <=> D-Glucose 1-phosphate. Starch + Orthophosphate <=> Amylose + D-Glucose 1-phosphate (R02111, EC 2.4.1.1). Catalysed by glycogen phosphorylase: CTRC943_01270; 4-alpha-glucanotransferase: CTRC943_00450.
  2-Oxoadipate <=> Glutaryl-CoA. 2-Oxoadipate + CoA + NAD+ <=> Glutaryl-CoA + CO2 + NADH + H+ (R01933, EC 1.2.1.-). Catalysed by dihydrolipoyl dehydrogenase: CTRC943_02920; 2-oxoglutarate dehydrogenase E2 component (dihydrolipoamide succinyltransferase): CTRC943_00290, CTRC943_02075.
  Malonyl-[acyl-carrier protein] + Hexadecanoyl-[acp] <=> 3-Oxostearoyl-[acp]. Hexadecanoyl-[acp] + Malonyl-[acyl-carrier protein] <=> 3-Oxostearoyl-[acp] + Acyl-carrier protein + CO2 (R07762, EC 2.3.1.179). Catalysed by 3-oxoacyl-[acyl-carrier-protein] synthase II: CTRC943_04075.
  3-Oxostearoyl-[acp] <=> (3R)-3-Hydroxyoctadecanoyl-[acyl-carrier protein]. 3-Oxostearoyl-[acp] + NADPH + H+ <=> (3R)-3-Hydroxyoctadecanoyl-[acyl-carrier protein] + NADP+ (R07763, EC 1.1.1.100). Catalysed by 3-oxoacyl-[acyl-carrier protein] reductase: fabG.
  (3R)-3-Hydroxyoctadecanoyl-[acyl-carrier protein] <=> (2E)-Octadecenoyl-[acp]. (3R)-3-Hydroxyoctadecanoyl-[acyl-carrier protein] <=> (2E)-Octadecenoyl-[acp] + H2O (R07764, EC 2.3.1.-, 4.2.1.-). Catalysed by 3-hydroxyacyl-[acyl-carrier-protein] dehydratase: fabZ.
  (2E)-Octadecenoyl-[acp] <=> Octadecanoyl-[acyl-carrier protein]. (2E)-Octadecenoyl-[acp] + NADH + H+ <=> Octadecanoyl-[acyl-carrier protein] + NAD+ (R07765, EC 1.3.1.9). Catalysed by enoyl-[acyl-carrier protein] reductase I: CTRC943_00535.
  Octanoic acid <=> [Lipoyl-carrier protein E2]-N6-octanoyl-L-lysine. ATP + Octanoic acid + Lipoyl-carrier protein E2 <=> [Lipoyl-carrier protein E2]-N6-octanoyl-L-lysine + AMP + Diphosphate (R12429, EC 6.3.1.20). Catalysed by lipoate---protein ligase: CTRC943_01460, CTRC943_02630.
  CoA <=> Acyl-carrier protein. CoA + Apo-[acyl-carrier protein] <=> Adenosine 3',5'-bisphosphate + Acyl-carrier protein (R01625, EC 2.7.8.7). Catalysed by holo-[acyl-carrier protein] synthase: acpS (CTRC943_00515).
  (4R)-4-Hydroxy-2-oxoglutarate <=> L-erythro-4-Hydroxyglutamate. L-erythro-4-Hydroxyglutamate + 2-Oxoglutarate <=> (4R)-4-Hydroxy-2-oxoglutarate + L-Glutamate (R05052, EC 2.6.1.1). Catalysed by aspartate aminotransferase: CTRC943_03350.
  alpha-D-Ribose 1,2-cyclic phosphate 5-phosphate <=> D-Ribose 1,5-bisphosphate. alpha-D-Ribose 1,2-cyclic phosphate 5-phosphate + H2O <=> D-Ribose 1,5-bisphosphate (R10205, EC 3.1.4.55). Catalysed by phosphoribosyl 1,2-cyclic phosphate phosphodiesterase: CTRC943_01975.
  Pyruvate <=> Acetyl-CoA. Pyruvate + CoA + NAD+ <=> Acetyl-CoA + CO2 + NADH + H+ (R00209, EC 1.2.1.104). Catalysed by pyruvate dehydrogenase E1 component subunit alpha: CTRC943_01255; pyruvate dehydrogenase E1 component subunit beta: CTRC943_01260; dihydrolipoyl dehydrogenase: CTRC943_02920; pyruvate dehydrogenase E2 component (dihydrolipoyllysine-residue acetyltransferase): CTRC943_01265.
  L-Cysteate <=> 3-Sulfopyruvate. L-Cysteate + 2-Oxoglutarate <=> 3-Sulfopyruvate + L-Glutamate (R02433, EC 2.6.1.1). Catalysed by aspartate aminotransferase: CTRC943_03350.
  D-Alanine <=> D-Alanyl-D-alanine. ATP + 2 D-Alanine <=> ADP + Orthophosphate + D-Alanyl-D-alanine (R01150, EC 6.3.2.4). Catalysed by D-alanine-D-alanine ligase: CTRC943_04035.
  3-Sulfinylpyruvate <=> 3-Sulfino-L-alanine. 3-Sulfino-L-alanine + 2-Oxoglutarate <=> 3-Sulfinylpyruvate + L-Glutamate (R02619, EC 2.6.1.1). Catalysed by aspartate aminotransferase: CTRC943_03350.
  L-Cysteine + [Enzyme]-cysteine <=> [Enzyme]-S-sulfanylcysteine. [Enzyme]-cysteine + L-Cysteine <=> [Enzyme]-S-sulfanylcysteine + L-Alanine (R07460, EC 2.8.1.7). Catalysed by cysteine desulfurase: CTRC943_01320, CTRC943_03810.
  Mercaptopyruvate <=> L-Cysteine. L-Cysteine + 2-Oxoglutarate <=> Mercaptopyruvate + Glutamate (R00896, EC 2.6.1.1). Catalysed by aspartate aminotransferase: CTRC943_03350.
  Phosphoenolpyruvate <=> Pyruvate. Nucleoside triphosphate + Pyruvate <=> NDP + Phosphoenolpyruvate (R02320, EC 2.7.1.40). Catalysed by pyruvate kinase: CTRC943_01715.
  2-Oxoglutarate <=> Succinyl-CoA. 2-Oxoglutarate + CoA + NAD+ <=> Succinyl-CoA + CO2 + NADH + H+ (R08549, EC 1.2.1.105). Catalysed by 2-oxoglutarate dehydrogenase E1 component: sucA; dihydrolipoyl dehydrogenase: CTRC943_02920; 2-oxoglutarate dehydrogenase E2 component (dihydrolipoamide succinyltransferase): CTRC943_00290, CTRC943_02075.
  Itaconate <=> Itaconyl-CoA. ATP + Itaconate + CoA <=> ADP + Orthophosphate + Itaconyl-CoA (R02404, EC 6.2.1.5). Catalysed by succinyl-CoA synthetase alpha subunit: CTRC943_04380; succinyl-CoA synthetase beta subunit: sucC.
  D-Fructose 6-phosphate <=> D-Fructose 1,6-bisphosphate. Diphosphate + D-Fructose 6-phosphate <=> Orthophosphate + D-Fructose 1,6-bisphosphate (R00764, EC 2.7.1.90). Catalysed by diphosphate-dependent phosphofructokinase: CTRC943_01060.
  GDP <=> GTP. GTP + Pyruvate <=> GDP + Phosphoenolpyruvate (R00430, EC 2.7.1.40). Catalysed by pyruvate kinase: CTRC943_01715.
  Xanthosine 5'-phosphate <=> Xanthosine. Xanthosine 5'-phosphate + H2O <=> Xanthosine + Orthophosphate (R02719, EC 3.1.3.5). Catalysed by 5'/3'-nucleotidase: surE.
  dGTP <=> dGMP. dGTP + H2O <=> dGMP + Diphosphate (R01855, EC 3.6.1.-). Catalysed by XTP/dITP diphosphohydrolase: CTRC943_03180.
  Deoxyguanosine <=> dGMP. dGMP + H2O <=> Deoxyguanosine + Orthophosphate (R01968, EC 3.1.3.5). Catalysed by 5'/3'-nucleotidase: surE.
  Dihydrofolate <=> Folate. Dihydrofolate + NAD+ <=> Folate + NADH + H+ (R02235, EC 1.5.1.3). Catalysed by dihydrofolate reductase: CTRC943_03215.
  Folate <=> Tetrahydrofolate. Tetrahydrofolate + 2 NAD+ <=> Folate + 2 NADH + 2 H+ (R00937, EC 1.5.1.3). Catalysed by dihydrofolate reductase: CTRC943_03215.
  Folinic acid <=> 5,10-Methenyltetrahydrofolate. ATP + Folinic acid + H+ <=> ADP + Orthophosphate + 5,10-Methenyltetrahydrofolate (R02301, EC 6.3.3.2). Catalysed by 5-formyltetrahydrofolate cyclo-ligase: CTRC943_03410.
  Tetrahydrofolate <=> 10-Formyltetrahydrofolate. L-Methionyl-tRNA + 10-Formyltetrahydrofolate <=> Tetrahydrofolate + N-Formylmethionyl-tRNA (R03940, EC 2.1.2.9). Catalysed by methionyl-tRNA formyltransferase: fmt (CTRC943_02785).
  Folate <=> Tetrahydrofolate. Tetrahydrofolate + 2 NADP+ <=> Folate + 2 NADPH + 2 H+ (R00940, EC 1.5.1.3). Catalysed by dihydrofolate reductase: CTRC943_03215.
  Dihydrofolate <=> Folate. Dihydrofolate + NADP+ <=> Folate + NADPH + H+ (R02236, EC 1.5.1.3). Catalysed by dihydrofolate reductase: CTRC943_03215.
  AMP <=> Adenine. AMP + H2O <=> Adenine + D-Ribose 5-phosphate (R00182, EC 3.2.2.4). Catalysed by AMP nucleosidase: CTRC943_03975.
  Adenosine <=> Adenine. Adenosine + Orthophosphate <=> Adenine + alpha-D-Ribose 1-phosphate (R01561, EC 2.4.2.1). Catalysed by purine-nucleoside/S-methyl-5'-thioadenosine phosphorylase / adenosine deaminase: CTRC943_00295.
  dATP <=> dADP. dATP + Pyruvate <=> dADP + Phosphoenolpyruvate (R01138, EC 2.7.1.40). Catalysed by pyruvate kinase: CTRC943_01715.
  dADP <=> dAMP. ATP + dAMP <=> ADP + dADP (R01547, EC 2.7.4.3). Catalysed by adenylate kinase: adk.
  dAMP <=> Deoxyadenosine. dAMP + H2O <=> Deoxyadenosine + Orthophosphate (R02088, EC 3.1.3.5). Catalysed by 5'/3'-nucleotidase: surE.
  Dimethylallyl diphosphate <=> tRNA containing 6-isopentenyladenosine. Dimethylallyl diphosphate + tRNA adenine <=> Diphosphate + tRNA containing 6-isopentenyladenosine (R01122, EC 2.5.1.75). Catalysed by tRNA dimethylallyltransferase: miaA (CTRC943_04055).
  3-Methyl-2-oxobutanoic acid <=> L-Valine. L-Valine + H2O + NAD+ <=> 3-Methyl-2-oxobutanoic acid + Ammonia + NADH + H+ (R01434, EC 1.4.1.9). Catalysed by leucine dehydrogenase: CTRC943_04095.
  3-Methyl-2-oxobutanoic acid <=> [Dihydrolipoyllysine-residue (2-methylpropanoyl)transferase] S-(2-methylpropanoyl)dihydrolipoyllysine. 3-Methyl-2-oxobutanoic acid + Enzyme N6-(lipoyl)lysine <=> [Dihydrolipoyllysine-residue (2-methylpropanoyl)transferase] S-(2-methylpropanoyl)dihydrolipoyllysine + CO2 (R01701, EC 1.2.4.4). Catalysed by 2-oxoisovalerate dehydrogenase E1 component: CTRC943_01760.
  2-Oxobutanoate <=> 2-(alpha-Hydroxypropyl)thiamine diphosphate. 2-Oxobutanoate + Thiamin diphosphate <=> 2-(alpha-Hydroxypropyl)thiamine diphosphate + CO2 (R10996, EC 1.2.4.4). Catalysed by 2-oxoisovalerate dehydrogenase E1 component: CTRC943_01760.
  2-(alpha-Hydroxypropyl)thiamine diphosphate <=> Enzyme N6-(S-propyldihydrolipoyl)lysine. 2-(alpha-Hydroxypropyl)thiamine diphosphate + Enzyme N6-(lipoyl)lysine <=> Enzyme N6-(S-propyldihydrolipoyl)lysine + Thiamin diphosphate (R10997, EC 1.2.4.4). Catalysed by 2-oxoisovalerate dehydrogenase E1 component: CTRC943_01760.
  (S)-3-Methyl-2-oxopentanoic acid <=> L-Isoleucine. L-Isoleucine + NAD+ + H2O <=> (S)-3-Methyl-2-oxopentanoic acid + Ammonia + NADH + H+ (R02196, EC 1.4.1.9). Catalysed by leucine dehydrogenase: CTRC943_04095.
  (S)-3-Methyl-2-oxopentanoic acid <=> [Dihydrolipoyllysine-residue (2-methylpropanoyl)transferase] S-(2-methylbutanoyl)dihydrolipoyllysine. (S)-3-Methyl-2-oxopentanoic acid + Enzyme N6-(lipoyl)lysine <=> [Dihydrolipoyllysine-residue (2-methylpropanoyl)transferase] S-(2-methylbutanoyl)dihydrolipoyllysine + CO2 (R04225, EC 1.2.4.4). Catalysed by 2-oxoisovalerate dehydrogenase E1 component: CTRC943_01760.
  D-Fructose 1-phosphate <=> Glycerone phosphate. D-Fructose 1-phosphate <=> Glycerone phosphate + D-Glyceraldehyde (R02568, EC 4.1.2.13). Catalysed by fructose-bisphosphate aldolase, class I: CTRC943_01100.
  CTP <=> CMP. CTP + H2O <=> CMP + Diphosphate (R00515, EC 3.6.1.-). Catalysed by nucleoside triphosphate pyrophosphatase: CTRC943_01810.
  CMP <=> Cytidine. CMP + H2O <=> Cytidine + Orthophosphate (R00511, EC 3.1.3.5). Catalysed by 5'/3'-nucleotidase: surE.
  CDP <=> CMP. ATP + CMP <=> ADP + CDP (R00512, EC 2.7.4.25). Catalysed by CMP/dCMP kinase: cmk (CTRC943_02365).
  dCTP <=> dUTP. dCTP + H2O <=> dUTP + Ammonia (R02325, EC 3.5.4.13). Catalysed by dCTP deaminase: dcd (CTRC943_00195).
  dUDP <=> dUMP. ATP + dUMP <=> ADP + dUDP (R02098, EC 2.7.4.9). Catalysed by dTMP kinase: tmk.
  L-Serine <=> 5,10-Methylenetetrahydromethanopterin. L-Serine + 5,6,7,8-Tetrahydromethanopterin <=> 5,10-Methylenetetrahydromethanopterin + Glycine + H2O (R09099, EC 2.1.2.1). Catalysed by glycine hydroxymethyltransferase: CTRC943_02245.
  Uroporphyrinogen I <=> Coproporphyrinogen I. Uroporphyrinogen I <=> Coproporphyrinogen I + 4 CO2 (R04972, EC 4.1.1.37). Catalysed by uroporphyrinogen decarboxylase: hemE.
  UMP <=> UTP. UTP + H2O <=> UMP + Diphosphate (R00662, EC 3.6.1.-). Catalysed by nucleoside triphosphate pyrophosphatase: CTRC943_01810.
  UMP <=> Uridine. UMP + H2O <=> Uridine + Orthophosphate (R00963, EC 3.1.3.5). Catalysed by 5'/3'-nucleotidase: surE.
  Thiamin diphosphate <=> Thiamin triphosphate. Thiamin diphosphate + ADP <=> Thiamin triphosphate + AMP (R11319, EC 2.7.4.3). Catalysed by adenylate kinase: adk.
  2-Polyprenyl-6-methoxy-1,4-benzoquinone <=> 2-Polyprenyl-3-methyl-6-methoxy-1,4-benzoquinone. 2-Polyprenyl-6-methoxy-1,4-benzoquinone + S-Adenosyl-L-methionine <=> 2-Polyprenyl-3-methyl-6-methoxy-1,4-benzoquinone + S-Adenosyl-L-homocysteine (R08774). Catalysed by demethylmenaquinone methyltransferase / 2-methoxy-6-polyprenyl-1,4-benzoquinol methylase: ubiE.
  Links Ubiquinol and Ubiquinone. 2 Ubiquinol + Oxygen + 4 H+ <=> 2 Ubiquinone + 2 H2O + 4 H+ (R11325, EC 7.1.1.7). Catalysed by cytochrome bd ubiquinol oxidase subunit I: CTRC943_00070; cytochrome bd ubiquinol oxidase subunit II: CTRC943_00075.
  meso-2,6-Diaminoheptanedioate <=> UDP-N-acetylmuramoyl-L-alanyl-gamma-D-glutamyl-meso-2,6-diaminopimelate. ATP + UDP-N-acetylmuramoyl-L-alanyl-D-glutamate + meso-2,6-Diaminoheptanedioate <=> ADP + Orthophosphate + UDP-N-acetylmuramoyl-L-alanyl-gamma-D-glutamyl-meso-2,6-diaminopimelate (R02788, EC 6.3.2.13). Catalysed by UDP-N-acetylmuramoyl-L-alanyl-D-glutamate--2,6-diaminopimelate ligase: murE (CTRC943_01380).
  UDP-N-acetylmuramoyl-L-alanyl-gamma-D-glutamyl-meso-2,6-diaminopimelate <=> UDP-N-acetylmuramoyl-L-alanyl-D-glutamyl-6-carboxy-L-lysyl-D-alanyl-D-alanine. ATP + UDP-N-acetylmuramoyl-L-alanyl-gamma-D-glutamyl-meso-2,6-diaminopimelate + D-Alanyl-D-alanine <=> ADP + Orthophosphate + UDP-N-acetylmuramoyl-L-alanyl-D-glutamyl-6-carboxy-L-lysyl-D-alanyl-D-alanine (R04617, EC 6.3.2.10). Catalysed by UDP-N-acetylmuramoyl-tripeptide--D-alanyl-D-alanine ligase: CTRC943_04005.
  UDP-N-acetylmuramoyl-L-alanyl-D-glutamyl-6-carboxy-L-lysyl-D-alanyl-D-alanine <=> Undecaprenyl-diphospho-N-acetylmuramoyl-L-alanyl-D-glutamyl-meso-2,6-diaminopimeloyl-D-alanyl-D-alanine. UDP-N-acetylmuramoyl-L-alanyl-D-glutamyl-6-carboxy-L-lysyl-D-alanyl-D-alanine + di-trans,poly-cis-Undecaprenyl phosphate <=> UMP + Undecaprenyl-diphospho-N-acetylmuramoyl-L-alanyl-D-glutamyl-meso-2,6-diaminopimeloyl-D-alanyl-D-alanine (R05630, EC 2.7.8.13). Catalysed by phospho-N-acetylmuramoyl-pentapeptide-transferase: mraY (CTRC943_04010).
  Undecaprenyl-diphospho-N-acetylmuramoyl-L-alanyl-D-glutamyl-meso-2,6-diaminopimeloyl-D-alanyl-D-alanine <=> Undecaprenyl-diphospho-N-acetylmuramoyl-(N-acetylglucosamine)-L-alanyl-D-glutamyl-meso-2,6-diaminopimeloyl-D-alanyl-D-alanine. Undecaprenyl-diphospho-N-acetylmuramoyl-L-alanyl-D-glutamyl-meso-2,6-diaminopimeloyl-D-alanyl-D-alanine + UDP-N-acetyl-alpha-D-glucosamine <=> Undecaprenyl-diphospho-N-acetylmuramoyl-(N-acetylglucosamine)-L-alanyl-D-glutamyl-meso-2,6-diaminopimeloyl-D-alanyl-D-alanine + UDP (R05032, EC 2.4.1.227). Catalysed by UDP-N-acetylglucosamine--N-acetylmuramyl-(pentapeptide) pyrophosphoryl-undecaprenol N-acetylglucosamine transferase: murG (CTRC943_04030).
  Nicotinate D-ribonucleotide <=> Nicotinate D-ribonucleoside. Nicotinate D-ribonucleotide + H2O <=> Nicotinate D-ribonucleoside + Orthophosphate (R03346, EC 3.1.3.5). Catalysed by 5'/3'-nucleotidase: surE.
  dGDP <=> dGTP. dGTP + Pyruvate <=> dGDP + Phosphoenolpyruvate (R01858, EC 2.7.1.40). Catalysed by pyruvate kinase: CTRC943_01715.
  dGDP <=> dGMP. ATP + dGMP <=> ADP + dGDP (R02090, EC 2.7.4.8). Catalysed by guanylate kinase: gmk.
  dCDP <=> dCMP. ATP + dCMP <=> ADP + dCDP (R01665, EC 2.7.4.25). Catalysed by CMP/dCMP kinase: cmk.
  4-Methyl-2-oxopentanoate <=> L-Leucine. L-Leucine + H2O + NAD+ <=> 4-Methyl-2-oxopentanoate + Ammonia + NADH + H+ (R01088, EC 1.4.1.9). Catalysed by leucine dehydrogenase: CTRC943_04095.
  Links Enzyme N6-(lipoyl)lysine + 4-Methyl-2-oxopentanoate and [Dihydrolipoyllysine-residue (2-methylpropanoyl)transferase] S-(3-methylbutanoyl)dihydrolipoyllysine. 4-Methyl-2-oxopentanoate + Enzyme N6-(lipoyl)lysine <=> [Dihydrolipoyllysine-residue (2-methylpropanoyl)transferase] S-(3-methylbutanoyl)dihydrolipoyllysine + CO2 (R01702, EC 1.2.4.4). Catalysed by 2-oxoisovalerate dehydrogenase E1 component: CTRC943_01760.
  Indole <=> L-Tryptophan. L-Serine + Indole <=> L-Tryptophan + H2O (R00674, EC 4.2.1.20). Catalysed by tryptophan synthase alpha chain: CTRC943_00880; tryptophan synthase beta chain: CTRC943_00875.
  dTTP <=> dTMP. dTTP + H2O <=> dTMP + Diphosphate (R11323, EC 3.6.1.-). Catalysed by nucleoside triphosphate pyrophosphatase: CTRC943_01810.
  Thymidine <=> dTMP. dTMP + H2O <=> Thymidine + Orthophosphate (R01569, EC 3.1.3.5). Catalysed by 5'/3'-nucleotidase: surE.
  Biotin <=> Biotinyl-5'-AMP. ATP + Biotin <=> Diphosphate + Biotinyl-5'-AMP (R01074, EC 6.3.4.15). Catalysed by BirA family transcriptional regulator, biotin operon repressor / biotin---[acetyl-CoA-carboxylase] ligase: CTRC943_03835.
  Biotinyl-5'-AMP <=> Holo-[carboxylase]. Biotinyl-5'-AMP + Apo-[carboxylase] <=> AMP + Holo-[carboxylase] (R05145, EC 6.3.4.15). Catalysed by BirA family transcriptional regulator, biotin operon repressor / biotin---[acetyl-CoA-carboxylase] ligase: CTRC943_03835.
  Maltose <=> D-Glucose. Amylose + n D-Glucose <=> n Maltose (R05196, EC 2.4.1.25). Catalysed by 4-alpha-glucanotransferase: CTRC943_00450.
  Tetrahydrobiopterin <=> 7,8-Dihydrobiopterin. Tetrahydrobiopterin + NADP+ <=> 7,8-Dihydrobiopterin + NADPH + H+ (R11765, EC 1.5.1.3). Catalysed by dihydrofolate reductase: CTRC943_03215.
  Reduced FMN <=> Prenylated FMNH2. Dimethylallyl phosphate + Reduced FMN <=> Prenylated FMNH2 + Orthophosphate (R11225, EC 2.5.1.129). Catalysed by flavin prenyltransferase: CTRC943_01125.
  D-Tagatose 6-phosphate <=> D-Tagatose 1,6-bisphosphate. D-Tagatose 6-phosphate + ATP <=> D-Tagatose 1,6-bisphosphate + ADP (R03236, EC 2.7.1.11). Catalysed by 6-phosphofructokinase 1: CTRC943_01050.
  D-Tagatose 6-phosphate <=> D-Tagatose 1,6-bisphosphate. CTP + D-Tagatose 6-phosphate <=> CDP + D-Tagatose 1,6-bisphosphate (R03237, EC 2.7.1.11). Catalysed by 6-phosphofructokinase 1: CTRC943_01050.
  D-Tagatose 6-phosphate <=> D-Tagatose 1,6-bisphosphate. UTP + D-Tagatose 6-phosphate <=> UDP + D-Tagatose 1,6-bisphosphate (R03238, EC 2.7.1.11). Catalysed by 6-phosphofructokinase 1: CTRC943_01050.
  D-Tagatose 6-phosphate <=> D-Tagatose 1,6-bisphosphate. ITP + D-Tagatose 6-phosphate <=> IDP + D-Tagatose 1,6-bisphosphate (R03239, EC 2.7.1.11). Catalysed by 6-phosphofructokinase 1: CTRC943_01050.
  3'-Phosphoadenylyl sulfate <=> Adenylyl sulfate. 3'-Phosphoadenylyl sulfate + H2O <=> Adenylyl sulfate + Orthophosphate (R00508, EC 3.1.3.7). Catalysed by 3'(2'), 5'-bisphosphate nucleotidase: CTRC943_04100.
  sn-Glycerol 3-phosphate <=> Glycerone phosphate. sn-Glycerol 3-phosphate + NAD+ <=> Glycerone phosphate + NADH + H+ (R00842, EC 1.1.1.94). Catalysed by glycerol-3-phosphate dehydrogenase (NAD(P)+): gpsA (CTRC943_03770).
  sn-Glycerol 3-phosphate <=> Glycerone phosphate. sn-Glycerol 3-phosphate + NADP+ <=> Glycerone phosphate + NADPH + H+ (R00844, EC 1.1.1.94). Catalysed by glycerol-3-phosphate dehydrogenase (NAD(P)+): gpsA.
  CDP-diacylglycerol <=> Phosphatidylglycerophosphate. CDP-diacylglycerol + sn-Glycerol 3-phosphate <=> CMP + Phosphatidylglycerophosphate (R01801, EC 2.7.8.5). Catalysed by CDP-diacylglycerol---glycerol-3-phosphate 3-phosphatidyltransferase: CTRC943_02605, CTRC943_04225.
  D-Glucose 6-phosphate <=> D-Fructose 6-phosphate (R00771, EC 5.3.1.9). Catalysed by glucose-6-phosphate isomerase: pgi.
  Cys-Gly <=> Glycine + L-Cysteine. Cys-Gly + H2O <=> L-Cysteine + Glycine (R00899, EC 3.4.11.1). Catalysed by leucyl aminopeptidase: CTRC943_00235.
  R-S-Cysteinylglycine <=> S-Substituted L-cysteine. R-S-Cysteinylglycine + H2O <=> S-Substituted L-cysteine + Glycine (R04951, EC 3.4.11.1). Catalysed by leucyl aminopeptidase: CTRC943_00235.
  ITP <=> IMP. ITP + H2O <=> IMP + Diphosphate (R00720, EC 3.6.1.66). Catalysed by XTP/dITP diphosphohydrolase: CTRC943_03180.
  ITP <=> IDP. ATP + IDP <=> ADP + ITP (R00722, EC 2.7.4.6). Catalysed by nucleoside-diphosphate kinase: ndk.
  Acyl-[acyl-carrier protein] <=> trans-2,3-Dehydroacyl-[acyl-carrier protein]. Acyl-[acyl-carrier protein] + NADP+ <=> trans-2,3-Dehydroacyl-[acyl-carrier protein] + NADPH + H+ (R01404, EC 1.3.1.10). Catalysed by enoyl-[acyl-carrier protein] reductase I: CTRC943_00535.
  Deoxycytidine <=> dCMP. dCMP + H2O <=> Deoxycytidine + Orthophosphate (R01664, EC 3.1.3.5). Catalysed by 5'/3'-nucleotidase: surE.
  Nicotinamide-beta-riboside <=> Nicotinamide D-ribonucleotide. Nicotinamide D-ribonucleotide + H2O <=> Nicotinamide-beta-riboside + Orthophosphate (R02323, EC 3.1.3.5). Catalysed by 5'/3'-nucleotidase: surE.
  Deoxyuridine <=> dUMP. dUMP + H2O <=> Deoxyuridine + Orthophosphate (R02102, EC 3.1.3.5). Catalysed by 5'/3'-nucleotidase: surE.
  beta-D-Fructose 6-phosphate <=> alpha-D-Glucose 6-phosphate. alpha-D-Glucose 6-phosphate <=> beta-D-Fructose 6-phosphate (R02740, EC 5.3.1.9). Catalysed by glucose-6-phosphate isomerase: pgi.
  3-Oxoacyl-[acyl-carrier protein] <=> (3R)-3-Hydroxyacyl-[acyl-carrier protein]. (3R)-3-Hydroxyacyl-[acyl-carrier protein] + NADP+ <=> 3-Oxoacyl-[acyl-carrier protein] + NADPH + H+ (R02767, EC 1.1.1.100). Catalysed by 3-oxoacyl-[acyl-carrier protein] reductase: fabG.
  (3R)-3-Hydroxyacyl-[acyl-carrier protein] <=> trans-2,3-Dehydroacyl-[acyl-carrier protein]. (3R)-3-Hydroxyacyl-[acyl-carrier protein] <=> trans-2,3-Dehydroacyl-[acyl-carrier protein] + H2O (R10208, EC 4.2.1.59). Catalysed by 3-hydroxyacyl-[acyl-carrier-protein] dehydratase: fabZ.
  UDP-N-acetylmuramoyl-L-alanine <=> UDP-N-acetylmuramoyl-L-alanyl-D-glutamate. ATP + UDP-N-acetylmuramoyl-L-alanine + D-Glutamate <=> ADP + Orthophosphate + UDP-N-acetylmuramoyl-L-alanyl-D-glutamate (R02783, EC 6.3.2.9). Catalysed by UDP-N-acetylmuramoylalanine--D-glutamate ligase: murD (CTRC943_04015).
  UDP-N-acetylmuramoyl-L-alanyl-gamma-D-glutamyl-L-lysine <=> UDPMurNAc(oyl-L-Ala-D-gamma-Glu-L-Lys-D-Ala-D-Ala). ATP + UDP-N-acetylmuramoyl-L-alanyl-gamma-D-glutamyl-L-lysine + D-Alanyl-D-alanine <=> ADP + Orthophosphate + UDPMurNAc(oyl-L-Ala-D-gamma-Glu-L-Lys-D-Ala-D-Ala) (R04573, EC 6.3.2.10). Catalysed by UDP-N-acetylmuramoyl-tripeptide--D-alanyl-D-alanine ligase: CTRC943_04005.
  UDPMurNAc(oyl-L-Ala-D-gamma-Glu-L-Lys-D-Ala-D-Ala) <=> MurAc(oyl-L-Ala-D-gamma-Glu-L-Lys-D-Ala-D-Ala)-diphospho-undecaprenol. UDPMurNAc(oyl-L-Ala-D-gamma-Glu-L-Lys-D-Ala-D-Ala) + di-trans,poly-cis-Undecaprenyl phosphate <=> UMP + MurAc(oyl-L-Ala-D-gamma-Glu-L-Lys-D-Ala-D-Ala)-diphospho-undecaprenol (R05629, EC 2.7.8.13). Catalysed by phospho-N-acetylmuramoyl-pentapeptide-transferase: mraY.
  MurAc(oyl-L-Ala-D-gamma-Glu-L-Lys-D-Ala-D-Ala)-diphospho-undecaprenol <=> Undecaprenyl-diphospho-N-acetylmuramoyl-(N-acetylglucosamine)-L-alanyl-gamma-D-glutamyl-L-lysyl-D-alanyl-D-alanine. MurAc(oyl-L-Ala-D-gamma-Glu-L-Lys-D-Ala-D-Ala)-diphospho-undecaprenol + UDP-N-acetyl-alpha-D-glucosamine <=> Undecaprenyl-diphospho-N-acetylmuramoyl-(N-acetylglucosamine)-L-alanyl-gamma-D-glutamyl-L-lysyl-D-alanyl-D-alanine + UDP (R05662, EC 2.4.1.227). Catalysed by UDP-N-acetylglucosamine--N-acetylmuramyl-(pentapeptide) pyrophosphoryl-undecaprenol N-acetylglucosamine transferase: murG.
  XTP <=> Xanthosine 5'-phosphate. XTP + H2O <=> Xanthosine 5'-phosphate + Diphosphate (R02720, EC 3.6.1.66). Catalysed by XTP/dITP diphosphohydrolase: CTRC943_03180.
  3'-AMP <=> Adenosine. 3'-AMP + H2O <=> Adenosine + Orthophosphate (R01562, EC 3.1.3.6). Catalysed by 5'/3'-nucleotidase: surE.
  3'-UMP <=> Uridine. 3'-UMP + H2O <=> Uridine + Orthophosphate (R01877, EC 3.1.3.6). Catalysed by 5'/3'-nucleotidase: surE.
  L-Selenocysteine <=> L-Alanine + Hydrogen selenide. L-Selenocysteine + Reduced acceptor <=> Hydrogen selenide + L-Alanine + Acceptor (R03599, EC 4.4.1.16). Catalysed by cysteine desulfurase / selenocysteine lyase: CTRC943_03630.
  Glutaminyl-tRNA <=> L-Glutamyl-tRNA(Gln). Glutaminyl-tRNA + L-Glutamate + Orthophosphate + ADP <=> L-Glutamyl-tRNA(Gln) + L-Glutamine + ATP + H2O (R03905, EC 6.3.5.7). Catalysed by aspartyl-tRNA(Asn)/glutamyl-tRNA(Gln) amidotransferase subunit A: gatA (CTRC943_00020); aspartyl-tRNA(Asn)/glutamyl-tRNA(Gln) amidotransferase subunit B: gatB (CTRC943_00025); aspartyl-tRNA(Asn)/glutamyl-tRNA(Gln) amidotransferase subunit C: gatC (CTRC943_00015).
  3'-CMP <=> Cytidine. 3'-CMP + H2O <=> Cytidine + Orthophosphate (R02370, EC 3.1.3.6). Catalysed by 5'/3'-nucleotidase: surE.
  L-Selenomethionine <=> Selenomethionyl-tRNA(Met). ATP + L-Selenomethionine + tRNA(Met) <=> AMP + Diphosphate + Selenomethionyl-tRNA(Met) (R04773, EC 6.1.1.10). Catalysed by methionyl-tRNA synthetase: CTRC943_00165.
  Guanosine 3'-phosphate <=> Guanosine. Guanosine 3'-phosphate + H2O <=> Guanosine + Orthophosphate (R02148, EC 3.1.3.6). Catalysed by 5'/3'-nucleotidase: surE.
  (R)-Lipoate <=> Lipoyl-AMP. ATP + (R)-Lipoate <=> Diphosphate + Lipoyl-AMP (R07770, EC 6.3.1.20). Catalysed by lipoate---protein ligase: CTRC943_01460, CTRC943_02630.
  (R)-Lipoate <=> Enzyme N6-(lipoyl)lysine. ATP + (R)-Lipoate + [Lipoyl-carrier protein]-L-lysine <=> Protein N6-(lipoyl)lysine + AMP + Diphosphate (R11143, EC 6.3.1.20). Catalysed by lipoate---protein ligase: CTRC943_01460, CTRC943_02630.
  H. pylori KDO2-lipid IVA <=> Stearoyl-KDO2-lipid IVA. Octadecanoyl-[acyl-carrier protein] + H. pylori KDO2-lipid IVA <=> Stearoyl-KDO2-lipid IVA + Acyl-carrier protein (R12193, EC 2.3.1.-). Catalysed by Kdo2-lipid IVA lauroyltransferase/acyltransferase: CTRC943_00055.
  Acyl-[acyl-carrier protein] <=> Acyl phosphate. Acyl-[acyl-carrier protein] + Orthophosphate <=> Acyl phosphate + Acyl-carrier protein (R12240, EC 2.3.1.274). Catalysed by phosphate acyltransferase: CTRC943_04305.
  (R)-Lipoate <=> Lipoylprotein. ATP + (R)-Lipoate + Glycine cleavage system H <=> Lipoylprotein + AMP + Diphosphate (R12433, EC 6.3.1.20). Catalysed by lipoate---protein ligase: CTRC943_01460, CTRC943_02630.
  Dihydrolipoate <=> Dihydrolipoyl-AMP. ATP + Dihydrolipoate <=> Dihydrolipoyl-AMP + Diphosphate (R12434). Catalysed by lipoate---protein ligase: CTRC943_01460, CTRC943_02630.
  Acyl-[acyl-carrier protein] + Malonyl-[acyl-carrier protein] <=> 3-Oxoacyl-[acyl-carrier protein] + CO2 + Acyl-carrier protein (R02768, EC 2.3.1.179). Catalysed by 3-oxoacyl-[acyl-carrier-protein] synthase II: CTRC943_04075.

Other genes on the map
  CTRC943_01580: V-type ATP synthase subunit A [K02117; EC 7.1.2.2, 7.2.2.1]
  CTRC943_01575: V-type ATP synthase subunit B [K02118]
  CTRC943_01570: V-type ATP synthase subunit D [K02120]
  CTRC943_01590: V-type ATP synthase subunit E [K02121]
  CTRC943_01565: V-type ATP synthase subunit I [K02123]
  CTRC943_01560: V-type ATP synthase subunit K [K02124]
  CTRC943_01385: penicillin-binding protein [K03587; EC 3.4.16.4]
  CTRC943_02890: D-alanyl-D-alanine carboxypeptidase [K07258; EC 3.4.16.4]

This pathway is Metabolic pathways - Chlamydia trachomatis RC-J/943.
KEGG pathway ctcj01100

Modules complete in this genome
  Shikimate pathway, phosphoenolpyruvate + erythrose-4P => chorismate (M00022)
  Pyrimidine ribonucleotide biosynthesis, UMP => UDP/UTP,CDP/CTP (M00052)
  Deoxyribonucleotide biosynthesis, ADP/GDP/CDP/UDP => dATP/dGTP/dCTP/dUTP (M00053)
  Glycolysis, core module involving three-carbon compounds (M00002)
  Pentose phosphate pathway (Pentose phosphate cycle) (M00004)
  Pentose phosphate pathway, oxidative phase, glucose-6P => ribulose-5P (M00006)
  Pentose phosphate pathway, non-oxidative phase, fructose-6P => ribose-5P (M00007)
  Heme biosynthesis, plants and bacteria, glutamate => heme (M00121)
  Fatty acid biosynthesis, initiation (M00082)
  Fatty acid biosynthesis, elongation (M00083)
  Pyruvate oxidation, pyruvate => acetyl-CoA (M00307)
  Phosphatidylethanolamine (PE) biosynthesis, PA => PS => PE (M00093)
  Tetrahydrofolate biosynthesis, mediated by ribA and trpF, GTP => THF (M00840)
  Glycogen biosynthesis, glucose-1P => glycogen/starch (M00854)
  UDP-GlcNAc biosynthesis, prokaryotes, Fru-6P => UDP-GlcNAc (M00909)
  UDP-MurNAc biosynthesis, Fru-6P => UDP-MurNAc (M00995)

Related pathways
  Glycolysis / Gluconeogenesis; Citrate cycle (TCA cycle); Pentose phosphate pathway; Fructose and mannose metabolism; Fatty acid biosynthesis; Mycolic acid biosynthesis; Ubiquinone and other terpenoid-quinone biosynthesis; Oxidative phosphorylation; Purine metabolism; Pyrimidine metabolism; Alanine, aspartate and glutamate metabolism; Glycine, serine and threonine metabolism; Monobactam biosynthesis; Cysteine and methionine metabolism; Valine, leucine and isoleucine degradation; Valine, leucine and isoleucine biosynthesis; Lysine biosynthesis; Lysine degradation; Arginine and proline metabolism; Phenylalanine, tyrosine and tryptophan biosynthesis; Selenocompound metabolism; D-Amino acid metabolism; Glutathione metabolism; Starch and sucrose metabolism; Amino sugar and nucleotide sugar metabolism; Lipopolysaccharide biosynthesis; Biosynthesis of various nucleotide sugars; Peptidoglycan biosynthesis; Glycerolipid metabolism; Glycerophospholipid metabolism; Pyruvate metabolism; Glyoxylate and dicarboxylate metabolism; Propanoate metabolism; One carbon pool by folate; Methane metabolism; Carbon fixation by Calvin cycle; Other carbon fixation pathways; Thiamine metabolism; Riboflavin metabolism; Nicotinate and nicotinamide metabolism; Pantothenate and CoA biosynthesis; Biotin metabolism; Lipoic acid metabolism; Folate biosynthesis; Porphyrin metabolism; Terpenoid backbone biosynthesis; Sulfur metabolism
